One subsystem of Frigoribacterium sp. Leaf164 (dtriadis/ModelSEEDpy), a genome-scale metabolic model of Frigoribacterium sp. Leaf164: 10 reactions and 5 genes.
The model file names no subsystems; reactions are grouped by the subsystem or pathway that their identifiers have in BiGG, VMH, KEGG or MetaCyc, so a group may be only a fragment of its pathway.

1. D-ribulose 5-phosphate formate-lyase (L-3,4-dihydroxybutan-2-one 4-phosphate-forming), EC 4.1.99.12
   D-Ribulose5-phosphate => Formate + H+ + 3-4-dihydroxy-2-butanone4-phosphate  (cytosol)
   Genes: ASF82_RS03065

2. 5-amino-6-(D-ribitylamino)uracil butanedionetransferase, EC 2.5.1.78
   4--1-D-Ribitylamino-5-aminouracil + 3-4-dihydroxy-2-butanone4-phosphate => 2 H2O + Phosphate + H+ + 6-7-Dimethyl-8--1-D-ribityllumazine  (cytosol)
   Genes: ASF82_RS15090

3. 6,7-Dimethyl-8-(1-D-ribityl)lumazine:6,7-dimethyl-8-(1-D-ribityl)lumazine 2,3-butanediyltransferase, EC 2.5.1.9
   H+ + 2 6-7-Dimethyl-8--1-D-ribityllumazine => Riboflavin + 4--1-D-Ribitylamino-5-aminouracil  (cytosol)
   Genes: ASF82_RS02360

4. ATP:riboflavin 5'-phosphotransferase, EC 2.7.1.26
   ATP + Riboflavin <=> ADP + FMN + H+  (cytosol)
   Genes: ASF82_RS04810

5. ATP:FMN adenylyltransferase, EC 2.7.7.2
   ATP + FMN => PPi + FAD  (cytosol)
   Genes: ASF82_RS04810

6. GTP 7,8-8,9-dihydrolase (diphosphate-forming), EC 3.5.4.25
   3 H2O + GTP => PPi + Formate + 3 H+ + 2,5-Diamino-6-(5'-phosphoribosylamino)-4-pyrimidineone  (cytosol)
   Genes: ASF82_RS03065

7. 2,5-Diamino-6-hydroxy-4-(5-phosphoribosylamino)-pyrimidine 2-aminohydrolase, EC 3.5.4.26
   H2O + H+ + 2,5-Diamino-6-(5'-phosphoribosylamino)-4-pyrimidineone => NH3 + 5-Amino-6--5-phosphoribosylaminouracil  (cytosol)
   Genes: ASF82_RS03070

8. 5-amino-6-(5-phosphoribitylamino)uracil:NADP+ 1'-oxidoreductase, EC 1.1.1.193
   NADP + 5-Amino-6--5-phosphoribitylaminouracil <=> NADPH + H+ + 5-Amino-6--5-phosphoribosylaminouracil  (cytosol)
   Genes: ASF82_RS03070

9. 2,5-diamino-6-ribitylamino-4(3H)-pyrimidinone 5'-phosphate deaminase, EC 3.5.4.-
   H2O + H+ + 2,5-diamino-6-ribitylamino-4(3H)-pyrimidinone 5'-phosphate => NH3 + 5-Amino-6--5-phosphoribitylaminouracil  (cytosol)
   Genes: ASF82_RS03070

10. pyrimidine phosphatase, EC 3.1.3.-, 3.1.3.104
   H2O + 5-Amino-6--5-phosphoribitylaminouracil => Phosphate + 4--1-D-Ribitylamino-5-aminouracil  (cytosol)

Genes: ASF82_RS03065, ASF82_RS04810, ASF82_RS15090, ASF82_RS02360, ASF82_RS03070

Subsystem: Riboflavin metabolism